One subsystem of Paracoccus_seperateNitrification_completeMedia (Riemer1818/cattlelyst_models_2021), a genome-scale metabolic model of Paracoccus denitrificans: 4 reactions and 7 genes.
The model file names no subsystems; reactions are grouped by the subsystem or pathway that their identifiers have in BiGG, VMH, KEGG or MetaCyc, so a group may be only a fragment of its pathway.

- ATP + Acetate <-> ADP + Acetylphosphate in the cytosol_0. ATP:acetate phosphotransferase (EC 2.7.2.1, 2.7.2.15), encoded by fig|266.10.peg.902.
- Phosphate + Acetyl-CoA <-> CoA + Acetylphosphate in the cytosol_0. acetyl CoA phosphate acetyltransferase (EC 2.3.1.8), encoded by fig|266.10.peg.3408 or fig|266.10.peg.1156 or fig|266.10.peg.189 or fig|266.10.peg.901.
- Phosphate + Sulfoacetaldehyde <-> Sulfite + Acetylphosphate in the cytosol_0. acetyl phosphate sulfite S acetyltransferase acyl phosphate hydrolysing 2 oxoethyl forming (EC 2.3.3.15), encoded by fig|266.10.peg.1894.
- L-Arginine + Taurine <-> Ornithine + Taurocyamine in the cytosol_0. L-arginine:taurine amidinotransferase (EC 2.1.4.1), encoded by fig|266.10.peg.2384.

Genes: fig|266.10.peg.902, fig|266.10.peg.2384, fig|266.10.peg.3408, fig|266.10.peg.1156, fig|266.10.peg.189, fig|266.10.peg.901, fig|266.10.peg.1894

Subsystem: Taurine and hypotaurine metabolism